# Cardiolipin Biosynthesis CL(12:0/17:0/i-20:0/23:0) (PW267243)

Organism: Mus musculus
Category: Metabolic
Propagated by homology from PW192753

## Summary
Cardiolipin (CL) is an important component of the inner mitochondrial membrane where it constitutes about 20% of the total lipid composition. It is essential for the optimal function of numerous enzymes that are involved in mitochondrial energy metabolism (Wikipedia). Cardiolipin biosynthesis occurs mainly in the mitochondria, but there also exists an alternative synthesis route for CDP-diacylglycerol that takes place in the endoplasmic reticulum. This second route may supplement this pathway. All membrane-localized enzymes are coloured dark green in the image. First, dihydroxyacetone phosphate (or glycerone phosphate) from glycolysis is used by the cytosolic enzyme glycerol-3-phosphate dehydrogenase [NAD(+)] to synthesize sn-glycerol 3-phosphate. Second, the mitochondrial outer membrane enzyme glycerol-3-phosphate acyltransferase esterifies an acyl-group to the sn-1 position of sn-glycerol 3-phosphate to form 1-acyl-sn-glycerol 3-phosphate (lysophosphatidic acid or LPA). Third, the enzyme 1-acyl-sn-glycerol-3-phosphate acyltransferase converts LPA into phosphatidic acid (PA or 1,2-diacyl-sn-glycerol 3-phosphate) by esterifying an acyl-group to the sn-2 position of the glycerol backbone. PA is then transferred to the inner mitochondrial membrane to continue cardiolipin synthesis. Fourth, magnesium-dependent phosphatidate cytidylyltransferase catalyzes the conversion of PA into CDP-diacylglycerol. Fifth, CDP-diacylglycerol--glycerol-3-phosphate 3-phosphatidyltransferase synthesizes phosphatidylglycerophosphate (PGP). Sixth, phosphatidylglycerophosphatase and protein-tyrosine phosphatase dephosphorylates PGP to form phosphatidylglycerol (PG). Last, cardiolipin synthase catalyzes the synthesis of cardiolipin by transferring a phosphatidyl group from a second CDP-diacylglycerol to PG. It requires a divalent metal cation cofactor.